One subsystem of Nitrobacter_winogradskyi_Nb-255_SEED_model (chaplenf/microBiome-v2.1), a genome-scale metabolic model of Nitrobacter winogradskyi: 13 reactions and 8 genes.
The model file names no subsystems; reactions are grouped by the subsystem or pathway that their identifiers have in BiGG, VMH, KEGG or MetaCyc, so a group may be only a fragment of its pathway.

reaction | equation | compartment | EC | gene rule | PMID
GTP 7,8-8,9-dihydrolase | H2O + GTP => Formamidopyrimidine nucleoside triphosphate | cytosol | 3.5.4.16 | peg.2198 | -
Formamidopyrimidine nucleoside triphosphate 7,8-8,9-dihydrolase | H2O + Formamidopyrimidine nucleoside triphosphate <=> Formate + H+ + 2,5-Diaminopyrimidine nucleoside triphosphate | cytosol | 3.5.4.16 | peg.2198 | -
GTP 7,8-8,9-dihydrolase | 2,5-Diaminopyrimidine nucleoside triphosphate <=> 2,5-Diamino-6-(5'-triphosphoryl-3',4'-trihydroxy-2'-oxopentyl)- amino-4-oxopyrimidine | cytosol | 3.5.4.16 | peg.2198 | -
2-Amino-4-hydroxy-6-(erythro-1,2,3-trihydroxypropyl) | 2,5-Diamino-6-(5'-triphosphoryl-3',4'-trihydroxy-2'-oxopentyl)- amino-4-oxopyrimidine => H2O + 7,8-Dihydroneopterin 3'-triphosphate | cytosol | 3.5.4.16 | peg.2198 | -
2-Amino-4-hydroxy-6-(erythro-1,2,3-trihydroxypropyl) | 3 H2O + 7,8-Dihydroneopterin 3'-triphosphate => 3 Phosphate + 3 H+ + Dihydroneopterin | cytosol | 3.1.3.1 | GAP_FILLING | -
2-Amino-4-hydroxy-6-(D-erythro-1,2,3-trihydroxypropyl)-7,8- | Dihydroneopterin <=> Glycolaldehyde + 6-hydroxymethyl dihydropterin | cytosol | 4.1.2.25 | peg.1133 | -
ATP:2-amino-4-hydroxy-6-hydroxymethyl-7,8-dihydropteridine | ATP + 6-hydroxymethyl dihydropterin <=> AMP + 2-Amino-4-hydroxy-6-hydroxymethyl-7-8-dihydropteridinediphosphate | cytosol | 2.7.6.3 | peg.1178 | -
2-Amino-4-hydroxy-6-hydroxymethyl-7,8-dihydropteridine- | ABEE + 2-Amino-4-hydroxy-6-hydroxymethyl-7-8-dihydropteridinediphosphate => PPi + Dihydropteroate | cytosol | 2.5.1.15 | peg.1132 | -
7,8-dihydropteroate:L-glutamate ligase (ADP-forming) | ATP + L-Glutamate + Dihydropteroate => ADP + Phosphate + H+ + Dihydrofolate | cytosol | 6.3.2.12 | peg.50 | -
2-Amino-4-hydroxy-6-hydroxymethyl-7,8-dihydropteridine:4- | ABEE + 6-hydroxymethyl dihydropterin <=> H2O + Dihydropteroate | cytosol | 2.5.1.15 | peg.1132 | -
chorismate:L-glutamine aminotransferase | L-Glutamine + Chorismate <=> L-Glutamate + ADC | cytosol | 2.6.1.85 | (peg.2557) or (peg.430) | -
Tetrahydrofolate:L-glutamate gamma-ligase (ADP-forming) | ATP + L-Glutamate + Tetrahydrofolate => ADP + Phosphate + H+ + THF-L-glutamate | cytosol | 6.3.2.17 | peg.50 | -
4-amino-4-deoxychorismate pyruvate-lyase | ADC => Pyruvate + H+ + ABEE | cytosol | 4.1.3.38 | GAP_FILLING | -

Genes: GAP_FILLING, peg.50, peg.1178, peg.2198, peg.1132, peg.1133, peg.2557, peg.430

Subsystem: Folate biosynthesis